Results_151012_ethanol_0.25_iMM904_NADcorrected_1127_FTHFLm_YPEtoh_g_m_n_c (tlawrence3/Tasmanian-Devil): Complex Alcohol Metabolism
Organism: Saccharomyces cerevisiae S288C
3 reactions and 10 genes.
The model file names no subsystems; reactions are grouped by the subsystem or pathway that their identifiers have in BiGG, VMH, KEGG or MetaCyc, so a group may be only a fragment of its pathway.

1. 3 Methyl 2 oxopentanoate decarboxylase, EC 4.1.1.72
   S 3 Methyl 2 oxopentanoate => 2_methylbutyraldehyde + CO2  (cytosol)
   Genes: PDC1 or THI3 or PDC5 or PDC6 or ARO10

2. 4 Methyl 2 oxopentanoate decarboxylase, EC 4.1.1.1
   4 Methyl 2 oxopentanoate => 3_Methylbutanal + CO2  (cytosol)
   Genes: THI3 or ARO10

3. Aldehyde dehydrogenase  2 phenylethanol  NAD, EC 1.1.1.1, 1.1.1.90
   Phenylacetaldehyde => 2_phenylethanol  (cytosol)
   Genes: ADH4 or ADH2 or SFA1 or ADH1 or ADH5

Genes: PDC1, THI3, PDC5, PDC6, ARO10, ADH4, ADH2, SFA1, ADH1, ADH5